One subsystem of Path2Models BMID000000141891, a genome-scale metabolic model of Rhizobium leguminosarum bv. trifolii (strain WSM1325): 1 reaction and 3 genes.
The model assigns no subsystems; reactions are grouped by the KEGG pathway of their KEGG reaction, so a group may be only a fragment of its pathway. Arrows are two-way because the pipeline did not curate directions.

- 2 H2O + gamma-linolenate + an oxidized electron acceptor <-> AH2 + linoleate + dioxygen in the intracellular. Linoleoyl-CoA,hydrogen-donor:oxygen oxidoreductase (EC 1.14.19.-, 1.14.19.3), encoded by MetaCyc_GHX2_6082_MONOMER or MetaCyc_GHX2_142_MONOMER or MetaCyc_GHX2_1038_MONOMER. KEGG R07063.

Genes: MetaCyc_GHX2_6082_MONOMER, MetaCyc_GHX2_142_MONOMER, MetaCyc_GHX2_1038_MONOMER

Subsystem: Linoleic acid metabolism